PWY-8148 in an organism or community that the file does not name
Subsystem of C_beijerinckii_13821 (DriesClose/Validation-PaRMMoSaHN), a genome-scale metabolic model of an organism or community that the file does not name. It holds 6 reactions and 1 gene.

- ATP + NAD => H+ + ADP + NADP in the cytosol. ATP:NAD+ 2'-phosphotransferase (EC 2.7.1.23), encoded by EGBHEG_22080. KEGG R00104; MetaNetX MNXR101882.
- NAD + GTP => H+ + NADP + GDP in the cytosol. NAD kinase (GTP) (EC 2.7.1.23), encoded by EGBHEG_22080.
- NAD + dATP => H+ + NADP + dADP in the cytosol. NAD kinase (dATP) (EC 2.7.1.23), encoded by EGBHEG_22080.
- NAD + dGTP => H+ + NADP + dGDP in the cytosol. NAD kinase (dGTP) (EC 2.7.1.23), encoded by EGBHEG_22080.
- NAD + dCTP => H+ + NADP + dCDP in the cytosol. NAD kinase (dCTP) (EC 2.7.1.23), encoded by EGBHEG_22080.
- NAD + TTP => H+ + NADP + dTDP in the cytosol. NAD kinase (dTTP) (EC 2.7.1.23), encoded by EGBHEG_22080.